Alanine, aspartate and glutamate metabolism in Prevotella sp. CAG:617 (metagenomic species pangenome msp_0681)
Subsystem of Gut microbiome atlas model msp_0681, a genome-scale metabolic model of Prevotella sp. CAG:617 (metagenomic species pangenome msp_0681). It holds 16 reactions.
The model file names no subsystems; reactions are grouped by the subsystem or pathway that their identifiers have in BiGG, VMH, KEGG or MetaCyc, so a group may be only a fragment of its pathway.

1. 2-Oxoglutaramate amidohydrolase (rxn00200), EC 3.5.1.3
   H2O + 2-Oxoglutaramate => NH3 + 2-Oxoglutarate  (cytosol)

2. L-Glutamate:NADP+ oxidoreductase (transaminating) (rxn00085), EC 1.4.1.13
   NADPH + 2-Oxoglutarate + L-Glutamine + H+ => NADP + 2 L-Glutamate  (cytosol)

3. L-Glutamate:ammonia ligase (ADP-forming) (rxn00187), EC 6.3.1.2
   ATP + NH3 + L-Glutamate => ADP + Phosphate + L-Glutamine + H+  (cytosol)

4. L-Glutamine amidohydrolase (rxn00189), EC 3.5.1.2, 3.5.1.38, 6.3.5.5
   H2O + L-Glutamine => NH3 + L-Glutamate  (cytosol)

5. L-Aspartate:2-oxoglutarate aminotransferase (rxn00260), EC 2.6.1.1
   2-Oxoglutarate + L-Aspartate <=> L-Glutamate + Oxaloacetate  (cytosol)

6. 4-Aminobutanoate:2-oxoglutarate aminotransferase (rxn01204), EC 2.6.1.19
   2-Oxoglutarate + GABA <=> L-Glutamate + 4-Oxobutanoate  (cytosol)

7. L-aspartate:L-glutamine amido-ligase (AMP-forming) (rxn00416), EC 6.3.5.4
   H2O + ATP + L-Aspartate + L-Glutamine => PPi + AMP + L-Glutamate + L-Asparagine  (cytosol)

8. L-Asparagine amidohydrolase (rxn00342), EC 3.5.1.1, 3.5.1.38
   H2O + L-Asparagine => NH3 + L-Aspartate  (cytosol)

9. L-Aspartic acid:oxygen oxidoreductase (deaminating) (rxn00262), EC 1.4.3.2, 1.4.3.16
   H2O + O2 + L-Aspartate => NH3 + H2O2 + Oxaloacetate  (cytosol)

10. L-Aspartate:ammonia ligase (AMP-forming) (rxn00340), EC 6.3.1.1
   ATP + NH3 + L-Aspartate => PPi + AMP + L-Asparagine  (cytosol)

11. L-Aspartate ammonia-lyase (rxn00347), EC 3.5.1.38, 4.3.1.1
   L-Aspartate => NH3 + Fumarate  (cytosol)

12. L-Citrulline:L-aspartate ligase (AMP-forming) (rxn01434), EC 6.3.4.5
   ATP + L-Aspartate + Citrulline <=> PPi + AMP + L-Argininosuccinate  (cytosol)

13. N-(L-Argininosuccinate) arginie-lyase (rxn00802), EC 4.3.2.1
   L-Argininosuccinate => L-Arginine + Fumarate  (cytosol)

14. L-Glutamine:D-fructose-6-phosphate aminotransferase (hexose (rxn00555), EC 2.6.1.16
   L-Glutamine + D-fructose-6-phosphate => L-Glutamate + D-Glucosamine phosphate  (cytosol)

15. L-Glutamate:NADP+ oxidoreductase (deaminating) (rxn00184), EC 1.4.1.3, 1.4.1.4
   NADPH + NH3 + 2-Oxoglutarate + H+ => H2O + NADP + L-Glutamate  (cytosol)

16. 2-Oxosuccinamate amidohydrolase (rxn00254), EC 3.5.1.3
   H2O + 2-Oxosuccinamate => NH3 + Oxaloacetate  (cytosol)